Cardiolipin Biosynthesis CL(18:4(6Z,9Z,12Z,15Z)/16:1(9Z)/20:3(11Z,14Z,17Z)/18:2(9Z,12Z)) (SMP0659906)

Organism: Rattus norvegicus
Category: Metabolite Pathway / Metabolic

Summary:
Cardiolipin (CL) is an important component of the inner mitochondrial membrane where it constitutes about 20% of the total lipid composition. It is essential for the optimal function of numerous enzymes that are involved in mitochondrial energy metabolism (Wikipedia). Cardiolipin biosynthesis occurs mainly in the mitochondria, but there also exists an alternative synthesis route for CDP-diacylglycerol that takes place in the endoplasmic reticulum. This second route may supplement this pathway. All membrane-localized enzymes are coloured dark green in the image. First, dihydroxyacetone phosphate (or glycerone phosphate) from glycolysis is used by the cytosolic enzyme glycerol-3-phosphate dehydrogenase [NAD(+)] to synthesize sn-glycerol 3-phosphate. Second, the mitochondrial outer membrane enzyme glycerol-3-phosphate acyltransferase esterifies an acyl-group to the sn-1 position of sn-glycerol 3-phosphate to form 1-acyl-sn-glycerol 3-phosphate (lysophosphatidic acid or LPA). Third, the enzyme 1-acyl-sn-glycerol-3-phosphate acyltransferase converts LPA into phosphatidic acid (PA or 1,2-diacyl-sn-glycerol 3-phosphate) by esterifying an acyl-group to the sn-2 position of the glycerol backbone. PA is then transferred to the inner mitochondrial membrane to continue cardiolipin synthesis. Fourth, magnesium-dependent phosphatidate cytidylyltransferase catalyzes the conversion of PA into CDP-diacylglycerol. Fifth, CDP-diacylglycerol--glycerol-3-phosphate 3-phosphatidyltransferase synthesizes phosphatidylglycerophosphate (PGP). Sixth, phosphatidylglycerophosphatase and protein-tyrosine phosphatase dephosphorylates PGP to form phosphatidylglycerol (PG). Last, cardiolipin synthase catalyzes the synthesis of cardiolipin by transferring a phosphatidyl group from a second CDP-diacylglycerol to PG. It requires a divalent metal cation cofactor.

References:
PMID 15057822, PMID 22673903, PMID 15489334, PMID 15632090